Pyrimidine metabolism in an organism or community that the file does not name
Subsystem of JX_bin_36_pep (JianfengLiu1/Biohydrogen_GEMs_iMeta), a genome-scale metabolic model of an organism or community that the file does not name. It holds 3 reactions and 3 genes.
The model file names no subsystems; reactions are grouped by the subsystem or pathway that their identifiers have in BiGG, VMH, KEGG or MetaCyc, so a group may be only a fragment of its pathway.

reaction | equation | compartment | EC | gene rule | PMID
DCMP deaminase | DCMP + H2O + H+ -> DUMP + Ammonium | cytosol | 3.5.4.12 | JX_bin_36_GM000397 | -
Pyruvate kinase(5) | H+ + IDP + Phosphoenolpyruvate -> ITP + Pyruvate | cytosol | 2.7.1.40 | JX_bin_36_GM001484 | -
Pyrimidine-nucleoside phosphorylase (cytosine) | Cytosine + Alpha-D-Ribose 1-phosphate <-> Cytidine + Phosphate | cytosol | 2.4.2.2 | JX_bin_36_GM000932 | -

Genes: JX_bin_36_GM000397, JX_bin_36_GM001484, JX_bin_36_GM000932